P3_D2 (Mvgnu/glyclact): Glycerophospholipid metabolism
Organism: an organism or community that the file does not name
95 reactions and 13 genes.
The model file names no subsystems; reactions are grouped by the subsystem or pathway that their identifiers have in BiGG, VMH, KEGG or MetaCyc, so a group may be only a fragment of its pathway.

1. 2-acyl-glycerophospho-ethanolamine acyltransferase (n-C12:0)
   2-Acyl-sn-glycero-3-phosphoethanolamine (n-C12:0) + ATP + Dodecanoate (n-C12:0) → AMP + Phosphatidylethanolamine (didodecanoyl, n-C12:0) + Diphosphate  (cytosol)

2. 2-acyl-glycerophospho-ethanolamine acyltransferase (n-C16:1)
   2-Acyl-sn-glycero-3-phosphoethanolamine (n-C16:1) + ATP + Hexadecenoate (n-C16:1) → AMP + Phosphatidylethanolamine (dihexadec-9enoyl, n-C16:1) + Diphosphate  (cytosol)

3. 2-acyl-glycerophospho-glycerol acyltransferase (n-C12:0)
   2-Acyl-sn-glycero-3-phosphoglycerol (n-C12:0) + ATP + Dodecanoate (n-C12:0) → AMP + Phosphatidylglycerol (didodecanoyl, n-C12:0) + Diphosphate  (cytosol)

4. 2-acyl-glycerophospho-glycerol acyltransferase (n-C14:0)
   2-Acyl-sn-glycero-3-phosphoglycerol (n-C14:0) + ATP + Tetradecanoate (n-C14:0) → AMP + Phosphatidylglycerol (ditetradecanoyl, n-C14:0) + Diphosphate  (cytosol)

5. 2-acyl-glycerophospho-glycerol acyltransferase (n-C16:0)
   2-Acyl-sn-glycero-3-phosphoglycerol (n-C16:0) + ATP + Hexadecanoate (n-C16:0) → AMP + Phosphatidylglycerol (dihexadecanoyl, n-C16:0) + Diphosphate  (cytosol)

6. Cardiolipin synthase (n-C16:0)
   2 Phosphatidylglycerol (dihexadecanoyl, n-C16:0) ⇌ Cardiolipin (tetrahexadecanoyl, n-C16:0) + Glycerol  (cytosol)

7. CLS
   CDP-1,2-dihexadecanoylglycerol + Phosphatidylglycerol (dihexadecanoyl, n-C16:0) ⇌ Cardiolipin (tetrahexadecanoyl, n-C16:0) + CMP + H+  (cytosol)

8. 2-acyl-glycerophospho-glycerol acyltransferase (n-C16:1)
   2-Acyl-sn-glycero-3-phosphoglycerol (n-C16:1) + ATP + Hexadecenoate (n-C16:1) → AMP + Phosphatidylglycerol (dihexadec-9-enoyl, n-C16:1) + Diphosphate  (cytosol)

9. 2-acyl-glycerophospho-glycerol acyltransferase (n-C18:0)
   2-Acyl-sn-glycero-3-phosphoglycerol (n-C18:0) + ATP + Octadecanoate (n-C18:0) → AMP + Phosphatidylglycerol (dioctadecanoyl, n-C18:0) + Diphosphate  (cytosol)

10. 2-acyl-glycerophospho-glycerol acyltransferase (n-C18:1)
   2-Acyl-sn-glycero-3-phosphoglycerol (n-C18:1) + ATP + Octadecenoate (n-C18:1) → AMP + Phosphatidylglycerol (dioctadec-11-enoyl, n-C18:1) + Diphosphate  (cytosol)

11. Acyl-(acyl carrier protein):phosphate acyltransferase (C12:0)
   Dodecanoyl-ACP (n-C12:0ACP) + H+ + Phosphate → Acyl carrier protein + Dodecanoly-phosphate (n-C12:0)  (cytosol)
   Genes: HCFLCFEL_02393

12. Acyl-phosphate:glycerol-3-phosphate acyltransferase (C12:0)
   Dodecanoly-phosphate (n-C12:0) + Glycerol 3-phosphate → 1-dodecanoyl-sn-glycerol 3-phosphate + H+ + Phosphate  (cytosol)

13. 1-tetradecanoyl-sn-glycerol 3-phosphate O-acyltransferase (n-C12:0), EC 2.3.1.51
   1-dodecanoyl-sn-glycerol 3-phosphate + Dodecanoyl-ACP (n-C12:0ACP) → Acyl carrier protein + 1,2-didodecanoyl-sn-glycerol 3-phosphate  (cytosol)
   Genes: HCFLCFEL_01094

14. CDP-diacylglycerol synthetase (n-C12:0), EC 2.7.7.41
   CTP + H+ + 1,2-didodecanoyl-sn-glycerol 3-phosphate → CDP-1,2-didodecanoylglycerol + Diphosphate  (cytosol)

15. Phosphatidylglycerol synthase (n-C12:0), EC 2.7.8.5
   CDP-1,2-didodecanoylglycerol + Glycerol 3-phosphate → CMP + H+ + Phosphatidylglycerophosphate (didodecanoyl, n-C12:0)  (cytosol)

16. Acyl-(acyl carrier protein):phosphate acyltransferase (C14:1)
   H+ + Phosphate + Cis-tetradec-7-enoyl-[acyl-carrier protein] (n-C14:1) → Acyl carrier protein + Tetradecanoyl-phosphate (n-C14:1)  (cytosol)
   Genes: HCFLCFEL_02393

17. Acyl-phosphate:glycerol-3-phosphate acyltransferase (C14:1)
   Glycerol 3-phosphate + Tetradecanoyl-phosphate (n-C14:1) → 1-tetradec-7-enoyl-sn-glycerol 3-phosphate + H+ + Phosphate  (cytosol)

18. 1-tetradec-7-enoyl-sn-glycerol 3-phosphate O-acyltransferase (n-C14:1), EC 2.3.1.51
   1-tetradec-7-enoyl-sn-glycerol 3-phosphate + Cis-tetradec-7-enoyl-[acyl-carrier protein] (n-C14:1) → Acyl carrier protein + 1,2-ditetradec-7-enoyl-sn-glycerol 3-phosphate  (cytosol)
   Genes: HCFLCFEL_01094

19. CDP-diacylglycerol synthetase (n-C14:1), EC 2.7.7.41
   CTP + H+ + 1,2-ditetradec-7-enoyl-sn-glycerol 3-phosphate → CDP-1,2-ditetradec-7-enoylglycerol + Diphosphate  (cytosol)

20. Phosphatidylglycerol synthase (n-C14:1)
   CDP-1,2-ditetradec-7-enoylglycerol + Glycerol 3-phosphate → CMP + H+ + Phosphatidylglycerophosphate (ditetradec-7-enoyl, n-C14:1)  (cytosol)

21. Acyl-(acyl carrier protein):phosphate acyltransferase (C16:1)
   H+ + Cis-hexadec-9-enoyl-[acyl-carrier protein] (n-C16:1) + Phosphate → Acyl carrier protein + Hexadecanoyl-phosphate (n-C16:1)  (cytosol)
   Genes: HCFLCFEL_02393

22. Acyl-phosphate:glycerol-3-phosphate acyltransferase (C16:1)
   Glycerol 3-phosphate + Hexadecanoyl-phosphate (n-C16:1) → 1-hexadec-9-enoyl-sn-glycerol 3-phosphate + H+ + Phosphate  (cytosol)

23. 1-hexadec-7-enoyl-sn-glycerol 3-phosphate O-acyltransferase (n-C16:1), EC 2.3.1.51
   1-hexadec-9-enoyl-sn-glycerol 3-phosphate + Cis-hexadec-9-enoyl-[acyl-carrier protein] (n-C16:1) → Acyl carrier protein + 1,2-dihexadec-9-enoyl-sn-glycerol 3-phosphate  (cytosol)
   Genes: HCFLCFEL_01094

24. CDP-diacylglycerol synthetase (n-C16:1), EC 2.7.7.41
   CTP + H+ + 1,2-dihexadec-9-enoyl-sn-glycerol 3-phosphate → CDP-1,2-dihexadec-9-enoylglycerol + Diphosphate  (cytosol)

25. Phosphatidylglycerol synthase (n-C16:1), EC 2.7.8.5
   CDP-1,2-dihexadec-9-enoylglycerol + Glycerol 3-phosphate → CMP + H+ + Phosphatidylglycerophosphate (dihexadec-9-enoyl, n-C16:1)  (cytosol)

26. Phosphatidate phosphatase (n-C16:1)
   H2O + 1,2-dihexadec-9-enoyl-sn-glycerol 3-phosphate → 1,2-Diacyl-sn-glycerol (dihexadec-9-enoyl, n-C16:1) + Phosphate  (cytosol)
   Genes: HCFLCFEL_01935

27. Diacylglycerol kinase (n-C16:1)
   1,2-Diacyl-sn-glycerol (dihexadec-9-enoyl, n-C16:1) + ATP → ADP + H+ + 1,2-dihexadec-9-enoyl-sn-glycerol 3-phosphate  (cytosol)

28. Diacylglycerol kinase (n-C14:0)
   1,2-Diacyl-sn-glycerol (ditetradecanoyl, n-C14:0) + ATP → ADP + H+ + 1,2-ditetradecanoyl-sn-glycerol 3-phosphate  (cytosol)

29. CDP-diacylglycerol synthetase (n-C14:0), EC 2.7.7.41
   CTP + H+ + 1,2-ditetradecanoyl-sn-glycerol 3-phosphate → CDP-1,2-ditetradecanoylglycerol + Diphosphate  (cytosol)

30. Phosphatidylglycerol synthase (n-C14:0)
   CDP-1,2-ditetradecanoylglycerol + Glycerol 3-phosphate → CMP + H+ + Phosphatidylglycerophosphate (ditetradecanoyl, n-C14:0)  (cytosol)

31. Diacylglycerol kinase (n-C14:1)
   1,2-Diacyl-sn-glycerol (ditetradec-7-enoyl, n-C14:1) + ATP → ADP + H+ + 1,2-ditetradec-7-enoyl-sn-glycerol 3-phosphate  (cytosol)

32. Glycerol 3 phosphate dehydrogenase  NAD, EC 1.1.1.8, 1.1.1.94
   Dihydroxyacetone phosphate + H+ + NADH ⇌ Glycerol 3-phosphate + NAD+  (cytosol)
   Genes: HCFLCFEL_01093

33. Glycerol-3-phosphate acyltransferase (C12:0), EC 2.3.1.15
   Dodecanoyl-ACP (n-C12:0ACP) + Glycerol 3-phosphate → 1-dodecanoyl-sn-glycerol 3-phosphate + Acyl carrier protein  (cytosol)

34. Phosphatidylglycerol synthase (n-C16:0), EC 2.7.8.5
   CDP-1,2-dihexadecanoylglycerol + Glycerol 3-phosphate → CMP + H+ + Phosphatidylglycerophosphate (dihexadecanoyl, n-C16:0)  (cytosol)
   Genes: HCFLCFEL_01221

35. Phosphatidylglycerol phosphate phosphatase (n-C16:0), EC 3.1.3.27
   H2O + Phosphatidylglycerophosphate (dihexadecanoyl, n-C16:0) → Phosphatidylglycerol (dihexadecanoyl, n-C16:0) + Phosphate  (cytosol)
   Genes: HCFLCFEL_01935

36. Phosphatidylglycerol synthase (n-C18:0), EC 2.7.8.5
   CDP-1,2-dioctadecanoylglycerol + Glycerol 3-phosphate → CMP + H+ + Phosphatidylglycerophosphate (dioctadecanoyl, n-C18:0)  (cytosol)

37. Phosphatidylglycerol synthase (n-C18:1), EC 2.7.8.5
   CDP-1,2-dioctadec-11-enoylglycerol + Glycerol 3-phosphate → CMP + H+ + Phosphatidylglycerophosphate (dioctadec-11-enoyl, n-C18:1)  (cytosol)

38. Glycerophosphodiester phosphodiesterase (Glycerophosphocholine), EC 3.1.4.2, 3.1.4.46
   Sn-Glycero-3-phosphocholine + H2O → Choline + Glycerol 3-phosphate + H+  (cytosol)
   Genes: HCFLCFEL_02916

39. Choline kinase, EC 2.7.1.32
   ATP + Choline → ADP + Choline phosphate + H+  (cytosol)
   Genes: HCFLCFEL_03455

40. Choline phosphate phosphatase, EC 3.1.3.75
   Choline phosphate + H2O → Choline + Phosphate  (cytosol)

41. Glycerophosphodiester phosphodiesterase (Glycerophosphoethanolamine), EC 3.1.4.2, 3.1.4.46
   Sn-Glycero-3-phosphoethanolamine + H2O → Ethanolamine + Glycerol 3-phosphate + H+  (cytosol)
   Genes: HCFLCFEL_00905 or HCFLCFEL_02916

42. Lysophospholipase L2 (2-acylglycerophosphoglycerol, n-C14:1)
   2-Acyl-sn-glycero-3-phosphoglycerol (n-C14:1) + H2O → Glycerophosphoglycerol + H+ + Tetradecenoate (n-C14:1)  (cytosol)

43. Glycerophosphodiester phosphodiesterase (Glycerophosphoglycerol), EC 3.1.4.46
   Glycerophosphoglycerol + H2O → Glycerol 3-phosphate + Glycerol + H+  (cytosol)

44. 2-acyl-glycerophospho-ethanolamine acyltransferase (n-C14:1)
   2-Acyl-sn-glycero-3-phosphoethanolamine (n-C14:1) + ATP + Tetradecenoate (n-C14:1) → AMP + Phosphatidylethanolamine (ditetradec-7-enoyl, n-C14:1) + Diphosphate  (cytosol)

45. 2-acyl-glycerophospho-glycerol acyltransferase (n-C14:1)
   2-Acyl-sn-glycero-3-phosphoglycerol (n-C14:1) + ATP + Tetradecenoate (n-C14:1) → AMP + Phosphatidylglycerol (ditetradec-7-enoyl, n-C14:1) + Diphosphate  (cytosol)

46. Phosphatidate phosphatase (periplasmic, n-C14:1)
   H2O + 1,2-ditetradec-7-enoyl-sn-glycerol 3-phosphate → 1,2-Diacyl-sn-glycerol (ditetradec-7-enoyl, n-C14:1) + Phosphate  (periplasm)

47. Phosphatidate phosphatase (periplasmic, n-C16:0), EC 3.1.3.4
   H2O + 1,2-dihexadecanoyl-sn-glycerol 3-phosphate → 1,2-Diacyl-sn-glycerol (dihexadecanoyl, n-C16:0) + Phosphate  (periplasm)

48. Phosphatidate phosphatase (periplasmic, n-C16:1)
   H2O + 1,2-dihexadec-9-enoyl-sn-glycerol 3-phosphate → 1,2-Diacyl-sn-glycerol (dihexadec-9-enoyl, n-C16:1) + Phosphate  (periplasm)

49. Phosphatidylglycerol phosphate phosphatase (periplasm, n-C14:0), EC 3.1.3.27
   H2O + Phosphatidylglycerophosphate (didodecanoyl, n-C12:0) → Phosphatidylglycerol (didodecanoyl, n-C12:0) + Phosphate  (periplasm)

50. Cardiolipin synthase (periplasmic, n-C12:0)
   2 Phosphatidylglycerol (didodecanoyl, n-C12:0) ⇌ Cardiolipin (tetradodecanoyl, n-C12:0) + Glycerol  (periplasm)
   Genes: HCFLCFEL_01480

51. Cardiolipin synthase (periplasmic, n-C14:0)
   2 Phosphatidylglycerol (ditetradecanoyl, n-C14:0) ⇌ Cardiolipin (tetratetradecanoyl, n-C14:0) + Glycerol  (periplasm)
   Genes: HCFLCFEL_01480

52. Cardiolipin hydrolase (periplasm, n-C14:0)
   Cardiolipin (tetratetradecanoyl, n-C14:0) + H2O → H+ + 1,2-ditetradecanoyl-sn-glycerol 3-phosphate + Phosphatidylglycerol (ditetradecanoyl, n-C14:0)  (periplasm)

53. Phosphatidate phosphatase (periplasmic, n-C14:0)
   H2O + 1,2-ditetradecanoyl-sn-glycerol 3-phosphate → 1,2-Diacyl-sn-glycerol (ditetradecanoyl, n-C14:0) + Phosphate  (periplasm)

54. Phospholipase A1 (phosphatidylglycerol, n-C14:0) (periplasm)
   H2O + Phosphatidylglycerol (ditetradecanoyl, n-C14:0) → 2-Acyl-sn-glycero-3-phosphoglycerol (n-C14:0) + H+ + Tetradecanoate (n-C14:0)  (periplasm)

55. Cardiolipin synthase (periplasmic, n-C14:1)
   2 Phosphatidylglycerol (ditetradec-7-enoyl, n-C14:1) ⇌ Cardiolipin (tetratetradec-7-enoyl, n-C14:1) + Glycerol  (periplasm)
   Genes: HCFLCFEL_01480

56. Cardiolipin synthase (periplasmic, n-C16:0)
   2 Phosphatidylglycerol (dihexadecanoyl, n-C16:0) ⇌ Cardiolipin (tetrahexadecanoyl, n-C16:0) + Glycerol  (periplasm)
   Genes: HCFLCFEL_01480

57. Cardiolipin synthase (periplasmic, n-C16:1)
   2 Phosphatidylglycerol (dihexadec-9-enoyl, n-C16:1) ⇌ Cardiolipin (tetrahexadec-9-enoyl, n-C16:1) + Glycerol  (periplasm)
   Genes: HCFLCFEL_01480

58. Cardiolipin synthase (periplasmic, n-C18:0)
   2 Phosphatidylglycerol (dioctadecanoyl, n-C18:0) ⇌ Cardiolipin (tetraoctadecanoyl, n-C18:0) + Glycerol  (periplasm)
   Genes: HCFLCFEL_01480

59. Cardiolipin hydrolase (periplasm, n-C18:0)
   Cardiolipin (tetraoctadecanoyl, n-C18:0) + H2O → H+ + 1,2-dioctadecanoyl-sn-glycerol 3-phosphate + Phosphatidylglycerol (dioctadecanoyl, n-C18:0)  (periplasm)

60. Phosphatidate phosphatase (periplasmic, n-C18:0)
   H2O + 1,2-dioctadecanoyl-sn-glycerol 3-phosphate → 1,2-Diacyl-sn-glycerol (dioctadecanoyl, n-C18:0) + Phosphate  (periplasm)

61. Phospholipase A1 (phosphatidylglycerol, n-C18:0) (periplasm)
   H2O + Phosphatidylglycerol (dioctadecanoyl, n-C18:0) → 2-Acyl-sn-glycero-3-phosphoglycerol (n-C18:0) + H+ + Octadecanoate (n-C18:0)  (periplasm)

62. Cardiolipin synthase (periplasmic, n-C18:1)
   2 Phosphatidylglycerol (dioctadec-11-enoyl, n-C18:1) ⇌ Cardiolipin (tetraoctadec-11-enoyl, n-C18:1) + Glycerol  (periplasm)
   Genes: HCFLCFEL_01480

63. Cardiolipin hydrolase (periplasm, n-C18:1)
   Cardiolipin (tetraoctadec-11-enoyl, n-C18:1) + H2O → H+ + 1,2-dioctadec-11-enoyl-sn-glycerol 3-phosphate + Phosphatidylglycerol (dioctadec-11-enoyl, n-C18:1)  (periplasm)

64. Phosphatidate phosphatase (periplasmic, n-C18:1)
   H2O + 1,2-dioctadec-11-enoyl-sn-glycerol 3-phosphate → 1,2-Diacyl-sn-glycerol (dioctadec-11-enoyl, n-C18:1) + Phosphate  (periplasm)

65. Phospholipase A1  phosphatidylglycerol  n C181   periplasm
   H2O + Phosphatidylglycerol (dioctadec-11-enoyl, n-C18:1) → 2-Acyl-sn-glycero-3-phosphoglycerol (n-C18:1) + H+ + Vaccenic acid  (periplasm)

66. Phospholipase A1 (phosphatidylglycerol, n-C12:0) (periplasm)
   H2O + Phosphatidylglycerol (didodecanoyl, n-C12:0) → 2-Acyl-sn-glycero-3-phosphoglycerol (n-C12:0) + Dodecanoate (n-C12:0) + H+  (periplasm)

67. Phospholipase A2 (phosphatidylglycerol, n-C12:0) (periplasm)
   H2O + Phosphatidylglycerol (didodecanoyl, n-C12:0) → 1-Acyl-sn-glycero-3-phosphoglycerol (n-C12:0) + Dodecanoate (n-C12:0) + H+  (periplasm)

68. Lysophospholipase L1 (2-acylglycerophosphoglycerol, n-C12:0) (periplasm)
   1-Acyl-sn-glycero-3-phosphoglycerol (n-C12:0) + H2O → Dodecanoate (n-C12:0) + Glycerophosphoglycerol + H+  (periplasm)

69. Phosphatidylglycerol phosphate phosphatase (periplasm, n-C14:0)
   H2O + Phosphatidylglycerophosphate (ditetradecanoyl, n-C14:0) → Phosphatidylglycerol (ditetradecanoyl, n-C14:0) + Phosphate  (periplasm)

70. Phosphatidylglycerol phosphate phosphatase (periplasm, n-C14:1)
   H2O + Phosphatidylglycerophosphate (ditetradec-7-enoyl, n-C14:1) → Phosphatidylglycerol (ditetradec-7-enoyl, n-C14:1) + Phosphate  (periplasm)

71. Phospholipase A1 (phosphatidylglycerol, n-C14:1) (periplasm)
   H2O + Phosphatidylglycerol (ditetradec-7-enoyl, n-C14:1) → 2-Acyl-sn-glycero-3-phosphoglycerol (n-C14:1) + H+ + Tetradecenoate (n-C14:1)  (periplasm)

72. Phosphatidylglycerol phosphate phosphatase (periplasm, n-C16:0), EC 3.1.3.27
   H2O + Phosphatidylglycerophosphate (dihexadecanoyl, n-C16:0) → Phosphatidylglycerol (dihexadecanoyl, n-C16:0) + Phosphate  (periplasm)

73. Phospholipase A1 (phosphatidylglycerol, n-C16:0) (periplasm)
   H2O + Phosphatidylglycerol (dihexadecanoyl, n-C16:0) → 2-Acyl-sn-glycero-3-phosphoglycerol (n-C16:0) + H+ + Hexadecanoate (n-C16:0)  (periplasm)

74. Phosphatidylglycerol phosphate phosphatase (periplasm, n-C16:1), EC 3.1.3.27
   H2O + Phosphatidylglycerophosphate (dihexadec-9-enoyl, n-C16:1) → Phosphatidylglycerol (dihexadec-9-enoyl, n-C16:1) + Phosphate  (periplasm)

75. Phospholipase A1 (phosphatidylglycerol, n-C16:1) (periplasm)
   H2O + Phosphatidylglycerol (dihexadec-9-enoyl, n-C16:1) → 2-Acyl-sn-glycero-3-phosphoglycerol (n-C16:1) + H+ + Hexadecenoate (n-C16:1)  (periplasm)

76. Phospholipase A2 (phosphatidylglycerol, n-C16:1) (periplasm)
   H2O + Phosphatidylglycerol (dihexadec-9-enoyl, n-C16:1) → 1-Acyl-sn-glycero-3-phosphoglycerol (n-C16:1) + H+ + Hexadecenoate (n-C16:1)  (periplasm)

77. Lysophospholipase L1 (2-acylglycerophosphoglycerol, n-C16:1) (periplasm)
   1-Acyl-sn-glycero-3-phosphoglycerol (n-C16:1) + H2O → Glycerophosphoglycerol + H+ + Hexadecenoate (n-C16:1)  (periplasm)

78. Phosphatidylglycerol phosphate phosphatase (periplasm, n-C18:0), EC 3.1.3.27
   H2O + Phosphatidylglycerophosphate (dioctadecanoyl, n-C18:0) → Phosphatidylglycerol (dioctadecanoyl, n-C18:0) + Phosphate  (periplasm)

79. Phosphatidylglycerol phosphate phosphatase (periplasm, n-C18:1), EC 3.1.3.27
   H2O + Phosphatidylglycerophosphate (dioctadec-11-enoyl, n-C18:1) → Phosphatidylglycerol (dioctadec-11-enoyl, n-C18:1) + Phosphate  (periplasm)

80. Phospholipase A1 (phosphatidylethanolamine, n-C12:0) (periplasm)
   H2O + Phosphatidylethanolamine (didodecanoyl, n-C12:0) → 2-Acyl-sn-glycero-3-phosphoethanolamine (n-C12:0) + Dodecanoate (n-C12:0) + H+  (periplasm)

81. Phospholipase A1 (phosphatidylethanolamine, n-C14:1) (periplasm)
   H2O + Phosphatidylethanolamine (ditetradec-7-enoyl, n-C14:1) → 2-Acyl-sn-glycero-3-phosphoethanolamine (n-C14:1) + H+ + Tetradecenoate (n-C14:1)  (periplasm)

82. Phospholipase A1 (phosphatidylethanolamine, n-C16:1) (periplasm)
   H2O + Phosphatidylethanolamine (dihexadec-9enoyl, n-C16:1) → 2-Acyl-sn-glycero-3-phosphoethanolamine (n-C16:1) + H+ + Hexadecenoate (n-C16:1)  (periplasm)

83. Phospholipase A2 (phosphatidate, n-C12:0) (periplasm), EC 3.1.1.4
   H2O + 1,2-didodecanoyl-sn-glycerol 3-phosphate → 1-dodecanoyl-sn-glycerol 3-phosphate + Dodecanoate (n-C12:0) + H+  (periplasm)

84. Lysophospholipase L1 (2-acylglycerophosphotidate, n-C12:0) (periplasm), EC 3.1.1.5
   1-dodecanoyl-sn-glycerol 3-phosphate + H2O → Dodecanoate (n-C12:0) + Glycerol 3-phosphate + H+  (periplasm)

85. Sulfite reductase
   5 H+ + 3 NADH + Sulfite → 3 H2O + Hydrogen sulfide + 3 NAD+  (cytosol)

86. CDPPT160
   CDP-1,2-dihexadecanoylglycerol + Myo-Inositol → CMP + H+ + Phosphatidyl 1D myo inositol  (cytosol)
   Genes: HCFLCFEL_00188

87. Diacylglycerol kinase (n-C16:0), EC 2.7.1.107
   1,2-Diacyl-sn-glycerol (dihexadecanoyl, n-C16:0) + ATP → ADP + H+ + 1,2-dihexadecanoyl-sn-glycerol 3-phosphate  (cytosol)
   Genes: HCFLCFEL_03494 or HCFLCFEL_03534

88. CDP-diacylglycerol synthetase (n-C16:0), EC 2.7.7.41
   CTP + H+ + 1,2-dihexadecanoyl-sn-glycerol 3-phosphate → CDP-1,2-dihexadecanoylglycerol + Diphosphate  (cytosol)
   Genes: HCFLCFEL_00991

89. Phosphatidate phosphatase (n-C16:0), EC 3.1.3.4
   H2O + 1,2-dihexadecanoyl-sn-glycerol 3-phosphate → 1,2-Diacyl-sn-glycerol (dihexadecanoyl, n-C16:0) + Phosphate  (cytosol)
   Genes: HCFLCFEL_01935

90. Diacylglycerol kinase (n-C18:0)
   1,2-Diacyl-sn-glycerol (dioctadecanoyl, n-C18:0) + ATP → ADP + H+ + 1,2-dioctadecanoyl-sn-glycerol 3-phosphate  (cytosol)

91. CDP-diacylglycerol synthetase (n-C18:0), EC 2.7.7.41
   CTP + H+ + 1,2-dioctadecanoyl-sn-glycerol 3-phosphate → CDP-1,2-dioctadecanoylglycerol + Diphosphate  (cytosol)

92. Phosphatidate phosphatase (n-C18:0)
   H2O + 1,2-dioctadecanoyl-sn-glycerol 3-phosphate → 1,2-Diacyl-sn-glycerol (dioctadecanoyl, n-C18:0) + Phosphate  (cytosol)
   Genes: HCFLCFEL_01935

93. Diacylglycerol kinase (n-C18:1)
   1,2-Diacyl-sn-glycerol (dioctadec-11-enoyl, n-C18:1) + ATP → ADP + H+ + 1,2-dioctadec-11-enoyl-sn-glycerol 3-phosphate  (cytosol)

94. CDP-diacylglycerol synthetase (n-C18:1), EC 2.7.7.41
   CTP + H+ + 1,2-dioctadec-11-enoyl-sn-glycerol 3-phosphate → CDP-1,2-dioctadec-11-enoylglycerol + Diphosphate  (cytosol)

95. Phosphatidate phosphatase (n-C18:1)
   H2O + 1,2-dioctadec-11-enoyl-sn-glycerol 3-phosphate → 1,2-Diacyl-sn-glycerol (dioctadec-11-enoyl, n-C18:1) + Phosphate  (cytosol)
   Genes: HCFLCFEL_01935

Genes: HCFLCFEL_02393, HCFLCFEL_01094, HCFLCFEL_00188, HCFLCFEL_03455, HCFLCFEL_01480, HCFLCFEL_03494, HCFLCFEL_03534, HCFLCFEL_00991, HCFLCFEL_01093, HCFLCFEL_02916, HCFLCFEL_00905, HCFLCFEL_01935, HCFLCFEL_01221